Thiamine metabolism in Shewanella sp. S8
Subsystem of Shewanella_sp_S8_bc8_testmultiplegenomes (TheMEMOLab/SalmonMicrobialGenomeAtlas_SMGA), a genome-scale metabolic model of Shewanella sp. S8. It holds 8 reactions and 3 genes.

1. 4-amino-2-methyl-5-phosphomethylpyrimidine synthetase (AMPMS2)
   5-amino-1-(5-phospho-D-ribosyl)imidazole + H2O + NAD+ -> 4-Amino-2-methyl-5-phosphomethylpyrimidine + 2 Formate + 3 H+ + NADH  (cytosol)
   Genes: Shewanella_sp._S8_bc8__testmultiplegenomes.RAST.CDS.2993

2. phosphomethylpyrimidine kinase (PMPK), EC 2.7.4.7
   4-Amino-2-methyl-5-phosphomethylpyrimidine + ATP -> 2-Methyl-4-amino-5-hydroxymethylpyrimidine diphosphate + ADP  (cytosol)
   Genes: Shewanella_sp._S8_bc8__testmultiplegenomes.RAST.CDS.2994

3. thiamine-phosphate diphosphorylase (TMPPP), EC 2.5.1.3
   2-Methyl-4-amino-5-hydroxymethylpyrimidine diphosphate + 4-Methyl-5-(2-phosphoethyl)-thiazole + H+ -> Diphosphate + Thiamin monophosphate  (cytosol)
   Genes: Shewanella_sp._S8_bc8__testmultiplegenomes.RAST.CDS.2994

4. thiamine-phosphate kinase (TMPK), EC 2.7.4.16
   ATP + Thiamin monophosphate -> ADP + Thiamine diphosphate  (cytosol)
   Genes: Shewanella_sp._S8_bc8__testmultiplegenomes.RAST.CDS.2140

5. 4-amino-2-methyl-5-phosphomethylpyrimidine synthetase (AMPMS3)
   5-amino-1-(5-phospho-D-ribosyl)imidazole + S-Adenosyl-L-methionine -> 4-Amino-2-methyl-5-phosphomethylpyrimidine + carbon monoxide + 5-Deoxyadenosine + Formate + 2 H+ + L-methionine  (cytosol)
   Genes: Shewanella_sp._S8_bc8__testmultiplegenomes.RAST.CDS.2993

6. RXN-13329.c (GLYO2)
   glyoxylate + Ammonium -> H2O + Iminoglycine  (cytosol)

7. hydroxymethylpyrimidine kinase (ATP) (HMPK1), EC 2.7.1.49
   4-Amino-5-hydroxymethyl-2-methylpyrimidine + ATP -> 4-Amino-2-methyl-5-phosphomethylpyrimidine + ADP + H+  (cytosol)
   Genes: Shewanella_sp._S8_bc8__testmultiplegenomes.RAST.CDS.2994

8. Thiamin Pyrophosphokinase (Ec 2.7.6.2) (TMDPK)
   ATP + Thiamin -> AMP + H+ + Thiamine diphosphate  (cytosol)